blankName (saracardoso/Metabolic_Models): Metabolism of other amino acids
Organism: Homo sapiens
12 reactions and 9 genes.

1. MAR07128, EC 2.7.7.4
   ATP + H+ + selenate => adenylylselenate + PPi  (cytosol)
   Genes: PAPSS1 or PAPSS2
   KEGG R04929; MetaNetX MNXR104310, MNXR109227

2. MAR07129, EC 2.7.1.25
   adenylylselenate + ATP => 3-phosphoadenylylselenate + ADP + H+  (cytosol)
   Genes: PAPSS1 or PAPSS2
   KEGG R04928; MetaNetX MNXR109226, MNXR95491

3. MAR07130
   3-phosphoadenylylselenate + NADPH => H+ + NADP+ + PAP + selenite  (cytosol)
   KEGG R04940; MetaNetX MNXR109237

4. MAR07131, EC 1.8.1.9
   4 H+ + 3 NADPH + selenite <=> 3 H2O + 3 NADP+ + selenide  (cytosol)
   Genes: TXNRD2 or TXNRD3 or TXNRD1
   KEGG R03596; MetaNetX MNXR108282

5. MAR07133, EC 4.4.1.16
   alanine + H+ + pyridoxal-phosphate + selenide <=> pyridoxine-phosphate + selenocysteine  (cytosol)
   Genes: SCLY
   KEGG R03599; MetaNetX MNXR104312, MNXR108284

6. MAR07140, EC 2.1.1.9
   H+ + SAH + se-methyl-L-selenocysteine <=> SAM + selenocysteine  (cytosol)
   KEGG R04931; MetaNetX MNXR109228

7. MAR07137, EC 4.4.1.1
   H2O + selenomethionine <=> 2-oxobutyrate + H+ + methaneselenol + NH3  (cytosol)
   Genes: CTH
   KEGG R04770; MetaNetX MNXR109104

8. MAR07141, EC 4.4.1.16
   H2O + se-methyl-L-selenocysteine => H+ + methaneselenol + NH3 + pyruvate  (cytosol)
   Genes: SCLY
   KEGG R09366; MetaNetX MNXR112795

9. MAR07647, EC 1.4.3.3
   D-alanine + H2O + O2 => H+ + H2O2 + NH3 + pyruvate  (peroxisome)
   Genes: DAO
   KEGG R05861; MetaNetX MNXR97134 Closed in the default model.

10. MAR08689, EC 1.4.3.3
   D-arginine + H2O + O2 => 5-guanidino-2-oxopentanoate + H+ + H2O2 + NH3  (peroxisome)
   Genes: DAO
   KEGG R02923; MetaNetX MNXR97151

11. MAR08690, EC 1.4.3.3
   D-ornithine + H2O + O2 => 5-amino-2-oxopentanoic acid + H+ + H2O2 + NH3  (peroxisome)
   Genes: DAO
   KEGG R02457; MetaNetX MNXR97763

12. MAR13083
   H+ + hypotaurine + NADH + O2 => H2O + NAD+ + taurine  (cytosol)
   Genes: FMO1
   Evidence: PMID 32156684 Closed in the default model.

Genes: PAPSS1, PAPSS2, TXNRD2, TXNRD3, TXNRD1, SCLY, CTH, DAO, FMO1